A KEGG organism pathway
Organism: Sorangium cellulosum So ce56 (Prokaryotes > Bacteria > Myxococcota > Sorangium)
Derived from the reference map by orthology, which does not show that the pathway is active here.

Reactions:
  Malonyl-CoA + Acyl-carrier protein => Malonyl-[acyl-carrier protein]. Malonyl-CoA + Acyl-carrier protein <=> CoA + Malonyl-[acyl-carrier protein] (R01626, EC 2.3.1.39). Catalysed by [acyl-carrier-protein] S-malonyltransferase: fabD1 (sce3186), fabD2 (sce3355), fabD3 (sce3816).
  Apo-[acyl-carrier protein] => Acyl-carrier protein. CoA + Apo-[acyl-carrier protein] <=> Adenosine 3',5'-bisphosphate + Acyl-carrier protein (R01625, EC 2.7.8.7). Catalysed by holo-[acyl-carrier protein] synthase: acpS (sce0320).

Other genes on the map:
  acpP1 (sce1465): Hypothetical protein [K02078]
  acpM (sce2528): Hypothetical protein [K02078]
  sce3352: hypothetical protein predicted by Glimmer/Critica [K02078]
  acpP3 (sce3814): Hypothetical protein [K02078]
  unnamed protein product (sce5923): Family membership [K02078]
  acp (sce7052): Family membership [K02078]
  acpA (sce8222): High confidence in function and specificity [K02078]
  sce2527: Probable Acyl-[acyl-carrier protein] desaturase [K03921; EC 1.14.19.2, 1.14.19.11, 1.14.19.26]

The pathway described above: Mycolic acid biosynthesis - Sorangium cellulosum So ce56
KEGG pathway scl00074
Class: Metabolism > Lipid metabolism
